Organism: Agrobacterium vitis S4
Category: Metabolite Pathway / Metabolic
Propagated by homology from SMP0653520

Description:
The metabolism of 1-Acyl-sn-glycero-3-phosphoethanolamine compounds represents a tightly coordinated sequence of biosynthetic and degradative processes that connect lipid metabolism with central carbon pathways such as glycolysis. The pathway typically begins with the formation of glycerol 3-phosphate, generated through the NADPH-dependent reduction of dihydroxyacetone phosphate (DHAP) by glycerol-3-phosphate dehydrogenase, linking the lipid pathway to glycolytic intermediates. This glycerol 3-phosphate then serves as a foundational scaffold for phospholipid biosynthesis. In the first acylation step, glycerol-3-phosphate acyltransferase transfers an acyl group from a corresponding acyl-CoA (such as lauroyl-, myristoyl-, or palmitoyl-CoA) to the sn-1 position, producing a lysophosphatidic acid (LysoPA) species. A second acyl chain, typically unsaturated, is added at the sn-2 position by 1-acylglycerol-3-phosphate O-acyltransferase, forming a fully acylated phosphatidic acid (PA). This PA is then activated by CDP-diglyceride synthetase using cytidine triphosphate (CTP) to yield CDP-diacylglycerol (CDP-DG), a key intermediate in the biosynthesis of phospholipids. Through the action of phosphatidylserine synthase, L-serine is incorporated to form phosphatidylserine (PS), which is subsequently decarboxylated by phosphatidylserine decarboxylase to produce phosphatidylethanolamine (PE). This PE can then undergo N-acylation of its ethanolamine headgroup, catalyzed by phospholipase A1, which transfers an additional acyl group (often saturated) from an acyl-CoA to form 1-Acyl-sn-glycero-3-phosphoethanolamine (N-acyl-PE). At this point, the N-acyl-PE molecule may function as a membrane-associated signaling or structural lipid. However, it can also be routed back into central metabolism. Glycerophosphoryl diester phosphodiesterase hydrolyzes the compound to yield 1-acyl-sn-glycerol 3-phosphate, ethanolamine, and a proton. The liberated ethanolamine is further catabolized by ethanolamine ammonia-lyase, which converts it into acetaldehyde and ammonia. Acetaldehyde is then oxidized by acetaldehyde dehydrogenase in the presence of NAD⁺ and Coenzyme A to form acetyl-CoA, a core metabolic intermediate that feeds directly into the TCA cycle or glycolysis via the acetyl-CoA.

Pathway: 2-Acyl-sn-glycero-3-phosphoethanolamine (N-C18:0) metabolism (SMP0703033)